MLST in Staphylococcus aureus subsp. aureus USA300
Subsystem of Staphylococcus_aureus_subsp._aureus_USA300_SEED_model (yw595/SEED), a genome-scale metabolic model of Staphylococcus aureus subsp. aureus USA300. It holds 5 reactions and 6 genes.

1. Acetyl-CoA:orthophosphate acetyltransferase (rxn00173), EC 2.3.1.8
   Phosphate + Acetyl-CoA + H+ ⇌ CoA + Acetylphosphate  (cytosol)
   Genes: peg.650

2. ATP:(d)GMP phosphotransferase (rxn01509), EC 2.7.4.8
   ATP + dGMP ⇌ ADP + dGDP  (cytosol)
   Genes: peg.287

3. ATP:(d)GMP phosphotransferase (rxn00239), EC 2.7.4.8
   ATP + GMP ⇌ ADP + GDP  (cytosol)
   Genes: peg.287

4. D-Glyceraldehyde-3-phosphate ketol-isomerase (rxn00747), EC 5.3.1.1
   Glyceraldehyde3-phosphate ⇌ Glycerone-phosphate  (cytosol)
   Genes: peg.2050

5. ATP:carbamate phosphotransferase (rxn00114), EC 2.7.2.2
   ADP + H+ + Carbamoylphosphate → ATP + CO2 + NH3  (cytosol)
   Genes: (peg.1992) or (peg.629) or (peg.2492)